Citric Acid Cycle in Corynebacterium phoceense MC1
Subsystem of EMBL GEMs Corynebacterium phoceense MC1, a genome-scale metabolic model of Corynebacterium phoceense MC1. It holds 11 reactions and 13 genes.
The model file names no subsystems; reactions are grouped by the subsystem or pathway that their identifiers have in BiGG, VMH, KEGG or MetaCyc, so a group may be only a fragment of its pathway.

reaction | equation | compartment | EC | gene rule | PMID
Oxoglutarate dehydrogenase (dihydrolipoamide S-succinyltransferase) | CoA + S Succinyldihydrolipoamide → Succinyl-CoA + Dihydrolipoamide | cytosol | 2.3.1.61 | sucB [WP_068801934_1] | -
Succinyl-CoA synthetase (ADP-forming) | ATP + CoA + Succinate ⇌ ADP + Phosphate + Succinyl-CoA | cytosol | 6.2.1.5 | sucD [WP_066484952_1] and sucC [WP_068801602_1] | -
Fumarase | Fumarate + H2O ⇌ L-Malate | cytosol | 4.2.1.2 | BN9444_RS06655 [WP_068801628_1] | -
Malate dehydrogenase | L-Malate + NAD+ ⇌ H+ + NADH + Oxaloacetate | cytosol | 1.1.1.37 | BN9444_RS12170 [WP_066490512_1] or WP_084759236.1 | -
Citrate synthase | Acetyl-CoA + H2O + Oxaloacetate → Citrate + CoA + H+ | cytosol | 2.3.3.3 | BN9444_RS05980 [WP_066485081_1] or BN9444_RS11515 [WP_077210084_1] | -
Aconitase | Citrate ⇌ Isocitrate | cytosol | 4.2.1.3 | WP_066488209.1 | -
Isocitrate dehydrogenase (NADP) | Isocitrate + NADP+ ⇌ 2-Oxoglutarate + CO2 + NADPH | cytosol | 1.1.1.42 | BN9444_RS06120 [WP_066484980_1] | -
2 oxoglutarate decarboxylase | 2-Oxoglutarate + H+ → CO2 + Succinic semialdehyde | cytosol | 4.1.1.71 | WP_084759328.1 | -
Citrate lyase | Citrate → Acetate + Oxaloacetate | cytosol | 4.1.3.6 | BN9444_RS05195 [WP_068801545_1] | -
Malate dehydrogenase (ubiquinone 8 as acceptor) | L-Malate + Ubiquinone-8 → Oxaloacetate + Ubiquinol-8 | cytosol | - | mqo [WP_068801863_1] | -
Malate dehydrogenase (menaquinone 8 as acceptor) | L-Malate + Menaquinone 8 → Menaquinol 8 + Oxaloacetate | cytosol | - | mqo [WP_068801863_1] | -

Genes: WP_066488209.1, sucB, BN9444_RS05195, BN9444_RS05980, BN9444_RS11515, BN9444_RS06655, BN9444_RS06120, BN9444_RS12170, WP_084759236.1, mqo, WP_084759328.1, sucD, sucC